De Novo Triacylglycerol Biosynthesis TG(21:0/18:0/i-24:0) (SMP0102243, PW103283)

Organism: Mus musculus
Category: Metabolite Pathway / Metabolic
Propagated by homology from SMP0035432

Summary:
A triglyceride (TG, triacylglycerol, TAG, or triacylglyceride) is an ester derived from glycerol and three fatty acids. Triglycerides are the main constituents of body fat in humans and other animals, as well as vegetable fat. They are also present in the blood to enable the bidirectional transference of adipose fat and blood glucose from the liver, and are a major component of human skin oils (Wikipedia). De novo biosynthesis of triglycerides is also known as the phosphatidic acid pathway, and it is mainly associated with the liver and adipose tissue. All membrane-localized enzymes are coloured dark green in the image. First, dihydroxyacetone phosphate (or glycerone phosphate) from glycolysis is used by the cytosolic enzyme glycerol-3-phosphate dehydrogenase [NAD(+)] to synthesize sn-glycerol 3-phosphate. Second, the mitochondrial outer membrane enzyme glycerol-3-phosphate acyltransferase esterifies an acyl-group to the sn-1 position of sn-glycerol 3-phosphate to form 1-acyl-sn-glycerol 3-phosphate (lysophosphatidic acid or LPA). The next three steps are localized to the endoplasmic reticulum membrane. The enzyme 1-acyl-sn-glycerol-3-phosphate acyltransferase converts LPA into phosphatidic acid (1,2-diacyl-sn-glycerol 3-phosphate) by esterifying an acyl-group to the sn-2 position of the glycerol backbone. Next, magnesium-dependent phosphatidate phosphatase catalyzes the conversion of phosphatidic acid into diacylglycerol. Last, the enzyme diacylglycerol O-acyltransferase synthesizes triacylglycerol from diacylglycerol and a fatty acyl-CoA.

Proteins:
Diacylglycerol O-acyltransferase 1 (Dgat1, Q9Z2A7); Glycerol-3-phosphate acyltransferase 1, mitochondrial (Gpam, Q61586); Phosphatidate phosphatase LPIN1 (Lpin1, Q91ZP3); 1-acyl-sn-glycerol-3-phosphate acyltransferase beta (Agpat2, Q8K3K7); Glycerol-3-phosphate dehydrogenase [NAD(+)], cytoplasmic (Gpd1, P13707)

Metabolites:
Coenzyme A; DG(21:0/18:0/0:0); Dihydroxyacetone phosphate; Glycerol 3-phosphate; Heneicosanoyl-CoA; Hydrogen Ion; Isotetracosanoyl-CoA; LPA(21:0/0:0); NAD; NADH; PA(21:0/18:0); Phosphate; Stearoyl-CoA; TG(21:0/18:0/i-24:0); Water

Steps:
1. NADH + Dihydroxyacetone phosphate + Hydrogen Ion => NAD + Glycerol 3-phosphate; catalyst: Glycerol-3-phosphate dehydrogenase [NAD(+)], cytoplasmic (Gpd1)
2. Heneicosanoyl-CoA + Glycerol 3-phosphate => Coenzyme A + LPA(21:0/0:0); catalyst: Glycerol-3-phosphate acyltransferase 1, mitochondrial (Gpam)
3. Transport: LPA(21:0/0:0) [Mitochondrial Outer Membrane] => LPA(21:0/0:0) [Endoplasmic Reticulum Membrane]
4. Stearoyl-CoA + LPA(21:0/0:0) => Coenzyme A + PA(21:0/18:0); catalyst: 1-acyl-sn-glycerol-3-phosphate acyltransferase beta (Agpat2)
5. Water + PA(21:0/18:0) => DG(21:0/18:0/0:0) + Phosphate; catalyst: Phosphatidate phosphatase LPIN1 (Lpin1)
6. Isotetracosanoyl-CoA + DG(21:0/18:0/0:0) => Coenzyme A + TG(21:0/18:0/i-24:0); catalyst: Diacylglycerol O-acyltransferase 1 (Dgat1)

Linked pathways:
Glycolysis via Dihydroxyacetone phosphate

References:
PMID 8944226, PMID 3027100, PMID 3755721, PMID 3015943, PMID 11792863, PMID 11138012, PMID 16141072